Methylibium_0 (cgj-tang/MAMBO_MCMC_run): Tyrosine metabolism
Organism: an organism or community that the file does not name
5 reactions and 4 genes.
The model file names no subsystems; reactions are grouped by the subsystem or pathway that their identifiers have in BiGG, VMH, KEGG or MetaCyc, so a group may be only a fragment of its pathway.

1. 5-carboxymethyl-2-hydroxymuconic-semialdehyde:NAD+ oxidoreductase, EC 1.1.1.312, 1.2.1.45, 1.2.1.60
   H2O + NAD + 5-Carboxymethyl-2-hydroxymuconic semialdehyde → NADH + 2 H+ + 5-Carboxymethyl-2-hydroxymuconate  (cytosol_0)
   Genes: kb|g.1421.peg.2485

2. 3-Hydroxyphenylacetate,NADH:oxygen oxidoreductase (3-hydroxylating), EC 1.14.13.3, 1.14.14.9
   NADH + O2 + H+ + 3-Hydroxyphenylacetate → H2O + NAD + Homoprotocatechuate  (cytosol_0)
   Genes: kb|g.1421.peg.1140

3. rxn01203, EC 4.1.2.-
   2,4-Dihydroxyhept-2-enedioate → Pyruvate + 4-Oxobutanoate  (cytosol_0)
   Genes: kb|g.1421.peg.4049

4. 4-hydroxyphenylacetate,NADH:oxygen oxidoreductase (3-hydroxylating), EC 1.14.13.3, 1.14.14.9
   NADH + O2 + H+ + 4-Hydroxyphenylacetate → H2O + NAD + Homoprotocatechuate  (cytosol_0)
   Genes: kb|g.1421.peg.1140

5. L-Tyrosine carboxy-lyase, EC 4.1.1.25, 4.1.1.28
   H+ + L-Tyrosine → CO2 + Tyramine  (cytosol_0)
   Genes: kb|g.1421.peg.2211

Genes: kb|g.1421.peg.2485, kb|g.1421.peg.1140, kb|g.1421.peg.4049, kb|g.1421.peg.2211